One subsystem of AGORA2 Escherichia coli KTE167, a genome-scale metabolic model of Escherichia coli KTE167, version 2.01: 15 reactions and 23 genes.

reaction | equation | compartment | EC | gene rule | PMID
4-amino-5-hydroxymethyl-2-methylpyrimidine synthetase | 5-amino-1-(5-phospho-D-ribosyl)imidazole + H2O -> 4-Amino-5-hydroxymethyl-2-methylpyrimidine + glycolaldehyde + 0.5 O2 + phosphate | cytosol | - | WKM_RS03615 | -
hydroxymethylpyrimidine kinase (ATP) | 4-Amino-5-hydroxymethyl-2-methylpyrimidine + ATP -> 4-Amino-2-methyl-5-phosphomethylpyrimidine + ADP + H+ | cytosol | 2.7.1.49 | WKM_RS13370 | -
phosphomethylpyrimidine kinase | 4-Amino-2-methyl-5-phosphomethylpyrimidine + ATP -> 2-Methyl-4-amino-5-hydroxymethylpyrimidine diphosphate + ADP | cytosol | 2.7.4.7 | 1169398.3.2082_18.peg | -
thiamine-phosphate diphosphorylase | 2-Methyl-4-amino-5-hydroxymethylpyrimidine diphosphate + 4-Methyl-5-(2-phosphoethyl)-thiazole + H+ -> Diphosphate + Thiamin monophosphate | cytosol | 2.5.1.3 | WKM_RS03620 | -
Thiamin Phosphatase | H2O + Thiamin monophosphate -> phosphate + Thiamin | cytosol | 3.1.3.1, 3.1.3.100, 3.1.3.2 | WP_001298457.1 | -
thiamine kinase | ATP + Thiamin -> ADP + H+ + Thiamin monophosphate | cytosol | 2.7.1.89 | WKM_RS18935 or WP_001116601.1 | -
thiamine-phosphate kinase | ATP + Thiamin monophosphate -> ADP + Thiamine diphosphate | cytosol | 2.7.4.16 | WKM_RS22375 or WP_000742109.1 | -
Thiamine-phosphate diphosphorylase | 2-Methyl-4-amino-5-hydroxymethylpyrimidine diphosphate + 4-Methyl-5-[2-(phosphonooxy)ethyl]-1,3-thiazole-2-carboxylate + 2 H+ <-> CO2 + Diphosphate + Thiamin monophosphate | cytosol | - | 1169398.3.4115_5.peg | -
thiaminase | H2O + Thiamin -> 4-Amino-5-hydroxymethyl-2-methylpyrimidine + 4-Methyl-5-(2-hydroxyethyl)-thiazole + H+ | cytosol | 3.5.99.2 | WKM_RS21340 or WP_000766877.1 or WP_001237080.1 | -
hydroxyethylthiazole kinase | 4-Methyl-5-(2-hydroxyethyl)-thiazole + ATP -> 4-Methyl-5-(2-phosphoethyl)-thiazole + ADP + H+ | cytosol | 2.7.1.50 | WP_001195613.1 or WKM_RS13365 | -
4-amino-2-methyl-5-phosphomethylpyrimidine synthetase | 5-amino-1-(5-phospho-D-ribosyl)imidazole + H2O + NAD+ -> 4-Amino-2-methyl-5-phosphomethylpyrimidine + 2 Formate + 3 H+ + NADH | cytosol | - | - | -
4-amino-2-methyl-5-phosphomethylpyrimidine synthetase | 5-amino-1-(5-phospho-D-ribosyl)imidazole + S-Adenosyl-L-methionine -> 4-Amino-2-methyl-5-phosphomethylpyrimidine + carbon monoxide + 5-Deoxyadenosine + Formate + 2 H+ + L-methionine | cytosol | - | 1169398.3.4116_16.peg | -
tRNA uracil 4-sulfurtransferase | Adenylyl-[ThiS protein] + S-sulfanylcysteine-[IscS protein] + NADPH <-> AMP + HS-[IscS protein] + NADP+ + Thiocarboxy-[ThiS protein] | cytosol | - | 1169398.3.335_15.peg | -
Thiazole synthase | 1-deoxy-D-xylulose 5-phosphate + Iminoglycine + Thiocarboxy-[ThiS protein] <-> 2-[(2R,5Z)-2-Carboxy-4-methylthiazol-5(2H)-ylidene]ethyl phosphate + 2 H2O + H+ + [ThiS protein] | cytosol | - | 1169398.3.4112.peg | -
thiazole phosphate synthesis | ATP + L-cysteine + 1-deoxy-D-xylulose 5-phosphate + L-tyrosine -> 4-Hydroxy-benzyl alcohol + 4-Methyl-5-(2-phosphoethyl)-thiazole + L-alanine + AMP + CO2 + H2O + H+ + Diphosphate | cytosol | - | WKM_RS03635 and WP_000144571.1 and (WP_001166248.1 or WKM_RS03630) and unknown gene and WKM_RS03625 and unknown gene | -

Genes: WKM_RS03615, 1169398.3.4116_16.peg, 1169398.3.4112.peg, WP_001195613.1, WKM_RS13365, WKM_RS13370, 1169398.3.2082_18.peg, 1169398.3.335_15.peg, WP_001298457.1, WKM_RS03635, WP_000144571.1, WP_001166248.1, WKM_RS03630, WKM_RS03625, WKM_RS18935, WP_001116601.1, WKM_RS21340, WP_000766877.1, WP_001237080.1, WKM_RS22375, WP_000742109.1, WKM_RS03620, 1169398.3.4115_5.peg

Subsystem: Thiamine metabolism